One subsystem of Path2Models BMID000000141394, a genome-scale metabolic model of Yersinia pestis CO92: 29 reactions and 24 genes.
The model assigns no subsystems; reactions are grouped by the KEGG pathway of their KEGG reaction, so a group may be only a fragment of its pathway. Arrows are two-way because the pipeline did not curate directions.

reaction | equation | compartment | EC | gene rule | PMID
CDP-diacylglycerol:L-serine 3-phosphatidyltransferase | H(+) + CMP + 3-sn-phosphatidyl-L-serine <=> a CDP-diacylglycerol + L-serine | intracellular | 2.7.8.8 | pssA | -
CTP:phosphatidate cytidyltransferase | H(+) + diphosphate(3-) + a CDP-diacylglycerol <=> H(+) + a 1,2-diacylglycerol-3-phosphate + CTP(3-) | intracellular | 2.7.7.41 | cdsA or YPO_RS15050 | -
acyl-CoA:1-acyl-sn-glycerol-3-phosphate 2-O-acyltransferase | a 1,2-diacylglycerol-3-phosphate + CoA <=> 1-acyl-sn-glycerol 3-phosphate + acyl-CoA | intracellular | 2.3.1.51 | YPO_RS04335 | -
acyl-CoA:sn-glycerol-3-phosphate 1-O-acyltransferase | CoA + 1-acyl-sn-glycerol 3-phosphate <=> acyl-CoA + sn-glycerol 3-phosphate(2-) | intracellular | 2.3.1.15 | plsB or plsY or plsX | -
sn-Glycero-3-phosphoethanolamine glycerophosphohydrolase | H2O + sn-glycero-3-phosphoethanolamine zwitterion <=> H(+) + ethanolamine + sn-glycerol 3-phosphate(2-) | intracellular | 3.1.4.2, 3.1.4.46 | ugpQ or glpQ | -
L-1-phosphatidylethanolamine:L-serine phosphatidyltransferase | ethanolamine + 3-sn-phosphatidyl-L-serine <=> sn-glycero-3-phosphoethanolamine zwitterion + L-serine | intracellular | 2.7.8.29 | asd | -
Phosphatidylethanolamine 2-acylhydrolase | H2O + sn-glycero-3-phosphoethanolamine zwitterion <=> H(+) + fatty acid anion + 1-acyl-sn-glycero-3-phosphoethanolamine | intracellular | 3.1.1.4 | pldA | -
Phosphatidylcholine 1-acylhydrolase | H(+) + 2-acylglycerophosphocholine + fatty acid anion <=> H(+) + a 1,2-diacyl-sn-glycero-3-phosphocholine + H2O | intracellular | 3.1.1.32 | pldA | -
Phosphatidylcholine 2-acylhydrolase | H(+) + fatty acid anion + 1-acylglycerophosphocholine <=> H(+) + a 1,2-diacyl-sn-glycero-3-phosphocholine + H2O | intracellular | 3.1.1.4 | pldA | -
Phosphatidylserine 1-acylhydrolase | H2O + 3-sn-phosphatidyl-L-serine <=> 2-acyl-sn-glycero-3-phosphoserine + fatty acid anion | intracellular | 3.1.1.32 | pldA | -
Phosphatidylethanolamine 1-acylhydrolase | H2O + sn-glycero-3-phosphoethanolamine zwitterion <=> H(+) + fatty acid anion + 2-acyl-sn-glycero-3-phosphoethanolamine | intracellular | 3.1.1.32 | pldA | -
1-Acyl-sn-glycero-3-phosphoethanolamine aldehydohydrolase | H2O + 1-acyl-sn-glycero-3-phosphoethanolamine <=> H(+) + sn-glycero-3-phosphoethanolamine zwitterion + fatty acid anion | intracellular | 3.1.1.5 | pldB | -
L-2-Lysophosphatidylethanolamine aldehydohydrolase | H2O + 2-acyl-sn-glycero-3-phosphoethanolamine <=> sn-glycero-3-phosphoethanolamine zwitterion + fatty acid anion | intracellular | 3.1.1.5 | pldB | -
R02744 | H2O + 2-acylglycerophosphocholine <=> H(+) + L-alpha-glycerophosphocholine + fatty acid anion | intracellular | 3.1.1.5 | pldB | -
1-Acyl-sn-glycero-3-phosphocholine acylhydrolase | H2O + 1-acylglycerophosphocholine <=> L-alpha-glycerophosphocholine + fatty acid anion | intracellular | 3.1.1.4, 3.1.1.5 | pldB | -
sn-Glycero-3-phosphocholine glycerophosphohydrolase | H2O + L-alpha-glycerophosphocholine <=> H(+) + sn-glycerol 3-phosphate(2-) + choline | intracellular | 3.1.4.2, 3.1.4.46 | ugpQ or glpQ | -
sn-Glycerol-3-phosphate:NAD+ 2-oxidoreductase | H(+) + NADH(2-) + glycerone phosphate <=> sn-glycerol 3-phosphate(2-) + NAD(+) | intracellular | 1.1.1.261, 1.1.1.8, 1.1.1.94 | gpsA | -
sn-Glycerol-3-phosphate:NADP+ 2-oxidoreductase | H(+) + NADPH + glycerone phosphate <=> NADP(+) + sn-glycerol 3-phosphate(2-) | intracellular | 1.1.1.261, 1.1.1.94 | gpsA | -
sn-Glycerol-3-phosphate:(acceptor) 2-oxidoreductase | H(+) + sn-glycerol 3-phosphate(2-) + FAD <=> H(+) + FADH2 + glycerone phosphate | intracellular | 1.1.5.3, 1.1.99.5 | glpC or glpB or glpA or glpD | -
Phosphatidylglycerophosphate phosphohydrolase | H2O + 3-(3-sn-phosphatidyl)-sn-glycerol 1-phosphate <=> sn-glycerol 3-phosphate(2-) + phosphate | intracellular | 3.1.3.27 | pgpB or pgpA | -
CDP-diacylglycerol:sn-glycerol-3-phosphate 3-phosphatidyltransferase | H(+) + CMP + 3-(3-sn-phosphatidyl)-sn-glycerol 1-phosphate <=> a CDP-diacylglycerol + sn-glycerol 3-phosphate(2-) | intracellular | 2.7.8.5 | pgsA | -
CDP-diacylglycerol phosphatidylhydrolase | H2O + a CDP-diacylglycerol <=> 2 H(+) + a 1,2-diacylglycerol-3-phosphate + CMP | intracellular | 3.6.1.26 | YPO_RS21045 | -
ATP:1,2-diacylglycerol 3-phosphotransferase | H(+) + a 1,2-diacylglycerol-3-phosphate + ADP <=> ATP + 1,2-diacyl-sn-glycerol | intracellular | 2.7.1.107 | YPO_RS02580 | -
1,2-diacyl-sn-glycerol 3-phosphate phosphohydrolase | 1,2-diacyl-sn-glycerol + phosphate <=> a 1,2-diacylglycerol-3-phosphate + H2O | intracellular | 3.1.3.4, 3.1.3.81 | YPO_RS02580 | -
CTP:1,2-diacyl-sn-glycerol 3-phosphotransferase | H(+) + a 1,2-diacylglycerol-3-phosphate + CDP <=> 1,2-diacyl-sn-glycerol + CTP(3-) | intracellular | 2.7.1.174 | YPO_RS02580 | -
CDP-diacylglycerol:phosphatidylglycerol 3-phosphatidyltransferase | H(+) + CMP + a cardiolipin <=> a CDP-diacylglycerol + sn-glycerol 3-phosphate(2-) | intracellular | 2.7.8.-, 2.7.8.5 | cls | -
R07390 | alditol + a cardiolipin <=> 2 sn-glycerol 3-phosphate(2-) | intracellular | 2.7.8.- | cls | -
Phsophatidyl-L-serine carboxy-lyase | H(+) + 3-sn-phosphatidyl-L-serine <=> CO(2) + sn-glycero-3-phosphoethanolamine zwitterion | intracellular | 4.1.1.65 | asd | -
2-Acyl-sn-glycero-3-phosphoethanolamine O-acyltransferase | 2-acyl-sn-glycero-3-phosphoethanolamine + acyl-[acyl-carrier protein] <=> sn-glycero-3-phosphoethanolamine zwitterion + holo-[acyl-carrier protein] | intracellular | 2.3.1.40 | aas | -

Subsystem: Glycerophospholipid metabolism